One subsystem of Achromobacter xylosoxidans GCA_033096405.1 (cristalzucsd/Achromobacter_xylosoxidans), a genome-scale metabolic model of Achromobacter xylosoxidans: 14 reactions and 18 genes.
The model file names no subsystems; reactions are grouped by the subsystem or pathway that their identifiers have in BiGG, VMH, KEGG or MetaCyc, so a group may be only a fragment of its pathway.

1. Phosphoribosylpyrophosphate synthetase, EC 2.7.6.1
   Alpha-D-Ribose 5-phosphate + ATP <-> H+ + 5-Phospho-alpha-D-ribose 1-diphosphate + AMP  (cytoplasm)
   Genes: G_BEG76061__46__1

2. ATP phosphoribosyltransferase, EC 2.4.2.17
   ATP + 5-Phospho-alpha-D-ribose 1-diphosphate -> 1-(5-Phosphoribosyl)-ATP + Diphosphate  (cytoplasm)
   Genes: G_BEG77138__46__1 and G_BEG79184__46__1

3. Phosphoribosyl-ATP pyrophosphatase, EC 3.6.1.31
   1-(5-Phosphoribosyl)-ATP + H2O -> 1-(5-Phosphoribosyl)-AMP + H+ + Diphosphate  (cytoplasm)
   Genes: G_BEG77130__46__1

4. Phosphoribosyl-AMP cyclohydrolase, EC 3.5.4.19
   1-(5-Phosphoribosyl)-AMP + H2O -> 1-(5-Phosphoribosyl)-5-[(5-phosphoribosylamino)methylideneamino]imidazole-4-carboxamide  (cytoplasm)
   Genes: G_BEG77131__46__1

5. 1-(5-phosphoribosyl)-5-[(5-phosphoribosylamino)methylideneamino)imidazole-4-carboxamide isomerase, EC 5.3.1.16
   1-(5-Phosphoribosyl)-5-[(5-phosphoribosylamino)methylideneamino]imidazole-4-carboxamide <-> 5-[(5-phospho-1-deoxyribulos-1-ylamino)methylideneamino]-1-(5-phosphoribosyl)imidazole-4-carboxamide  (cytoplasm)
   Genes: G_BEG77133__46__1

6. Imidazole-glycerol-3-phosphate synthase, EC 4.1.3.-, 2.4.2.-
   L-Glutamine + 5-[(5-phospho-1-deoxyribulos-1-ylamino)methylideneamino]-1-(5-phosphoribosyl)imidazole-4-carboxamide -> H+ + 5-Amino-1-(5-Phospho-D-ribosyl)imidazole-4-carboxamide + D-erythro-1-(Imidazol-4-yl)glycerol 3-phosphate + L-Glutamate  (cytoplasm)
   Genes: G_BEG77134__46__1 and G_BEG77132__46__1

7. Imidazoleglycerol-phosphate dehydratase, EC 4.2.1.19
   D-erythro-1-(Imidazol-4-yl)glycerol 3-phosphate -> 3-(Imidazol-4-yl)-2-oxopropyl phosphate + H2O  (cytoplasm)
   Genes: G_BEG77135__46__1

8. Histidinol-phosphate transaminase, EC 2.6.1.9
   L-Glutamate + 3-(Imidazol-4-yl)-2-oxopropyl phosphate -> 2-Oxoglutarate + L-Histidinol phosphate  (cytoplasm)
   Genes: G_BEG77136__46__1 or G_BEG79179__46__1

9. Histidinol-phosphatase, EC 3.1.3.15
   L-Histidinol phosphate + H2O -> Phosphate + L-Histidinol  (cytoplasm)
   Genes: G_BEG77943__46__1 or G_BEG76887__46__1

10. Histidinol dehydrogenase, EC 1.1.1.23
   2 Nicotinamide adenine dinucleotide + H2O + L-Histidinol -> 3 H+ + L-Histidine + 2 Nicotinamide adenine dinucleotide - reduced  (cytoplasm)
   Genes: G_BEG77137__46__1

11. Histidase r, EC 4.3.1.3
   L-Histidine -> Ammonium + Urocanate  (cytoplasm)
   Genes: G_BEG77238__46__1

12. Urocanase, EC 4.2.1.49
   H2O + Urocanate -> 4-Imidazolone-5-propanoate  (cytoplasm)
   Genes: G_BEG77236__46__1

13. 4 Imidazolone 5 propanoate propionase
   H2O + 4-Imidazolone-5-propanoate -> N-Formimino-L-glutamate  (cytoplasm)
   Genes: G_BEG77239__46__1

14. N Formimino L glutamate formiminohydrolase
   H2O + N-Formimino-L-glutamate -> L-Glutamate + Formamide  (cytoplasm)
   Genes: G_BEG73297__46__1

Genes: G_BEG77138__46__1, G_BEG79184__46__1, G_BEG77137__46__1, G_BEG77135__46__1, G_BEG76061__46__1, G_BEG77130__46__1, G_BEG77131__46__1, G_BEG77136__46__1, G_BEG79179__46__1, G_BEG77943__46__1, G_BEG76887__46__1, G_BEG77239__46__1, G_BEG77134__46__1, G_BEG77132__46__1, G_BEG77133__46__1, G_BEG77238__46__1, G_BEG73297__46__1, G_BEG77236__46__1

Subsystem: Histidine metabolism